Squalene and cholesterol synthesis in Klebsiella pneumoniae subsp pneumoniae KPNIH8
Subsystem of AGORA2 Klebsiella pneumoniae subsp pneumoniae KPNIH8, a genome-scale metabolic model of Klebsiella pneumoniae subsp pneumoniae KPNIH8, version 2.01. It holds 4 reactions and 9 genes.
Reactions are grouped by the subsystem they have in other AGORA2 strains.

- (R)-5-Diphosphomevalonate + ATP → ADP + CO2 + Isopentenyl diphosphate + phosphate in the cytoplasm. Diphosphomevalonate Decarboxylase, Cytosol, encoded by WP_002884329.1.
- Isopentenyl diphosphate ⇌ Dimethylallyl diphosphate in the cytoplasm. Isopentenyl-Diphosphate D-Isomerase (EC 5.3.3.2), encoded by WP_002916298.1 or KPNIH8_RS17770.
- Farnesyl diphosphate ⇌ alpha-Farnesene + Diphosphate in the cytoplasm. (2E,6E)-farnesyl-diphosphate diphosphate-lyase(alpha-farnesene-forming), encoded by WP_002913342.1 or KPNIH8_RS26720.
- ATP + (R)-mevalonate → (R)-5-phosphonatomevalonate(3-) + ADP + H+ in the cytoplasm. Mevalonate Kinase (ATP) Cytosol, encoded by KPNIH8_RS10600 or WP_004151053.1 or WP_004151801.1 or WP_002890286.1.

Genes: WP_002884329.1, WP_002913342.1, KPNIH8_RS26720, WP_002916298.1, KPNIH8_RS17770, KPNIH8_RS10600, WP_004151053.1, WP_004151801.1, WP_002890286.1